Escherichia_31 (cgj-tang/MAMBO_MCMC_run): Phenylalanine metabolism
Organism: Escherichia coli 042
18 reactions and 18 genes.
The model file names no subsystems; reactions are grouped by the subsystem or pathway that their identifiers have in BiGG, VMH, KEGG or MetaCyc, so a group may be only a fragment of its pathway.

1. 2-phenylacetamide amidohydrolase, EC 3.5.1.4
   H2O + H+ + 2-Phenylacetamide ⇌ NH3 + PACT  (cytosol_0)
   Genes: fig|216592.3.peg.250

2. acetaldehyde:NAD+ oxidoreductase (CoA-acetylating), EC 1.2.1.10
   NAD + CoA + Acetaldehyde ⇌ NADH + Acetyl-CoA + H+  (cytosol_0)
   Genes: (fig|216592.3.peg.2777) or (fig|216592.3.peg.1344)

3. 3 2 hydroxyphenylpropanoate NADH2 oxygen oxidoreductase3 hydroxylating, EC 1.14.13.4
   NADH + O2 + H+ + Melilotate → H2O + NAD + 2,3-Dihydroxyphenylpropanoate  (cytosol_0)
   Genes: fig|216592.3.peg.405

4. 2,3-dihydroxypheylpropionate 1,2-dioxygenase, EC 1.13.11.16
   O2 + 2,3-Dihydroxyphenylpropanoate → H+ + 2-Hydroxy-6-oxonona-2,4-diene-1,9-dioate  (cytosol_0)
   Genes: fig|216592.3.peg.406

5. 2 Hydroxy 6 oxonona 2 4 diene 1 9 dioate succinylhydrolase, EC 3.7.1.-, 3.7.1.14
   H2O + 2-Hydroxy-6-oxonona-2,4-diene-1,9-dioate → Succinate + H+ + Oxopent-4-enoate  (cytosol_0)
   Genes: fig|216592.3.peg.407

6. 2-oxopent-4-enoate hydratase, EC 4.2.1.80
   H2O + Oxopent-4-enoate → 4-Hydroxy-2-oxovalerate  (cytosol_0)
   Genes: fig|216592.3.peg.408

7. 4 hydroxy 2 oxopentanoate pyruvate lyase acetaldehyde forming, EC 4.1.3.39
   Pyruvate + Acetaldehyde ⇌ 4-Hydroxy-2-oxovalerate  (cytosol_0)
   Genes: (fig|216592.3.peg.410) or (fig|216592.3.peg.410)

8. 3 cis 5 6 dihydroxycyclohexa 1 3 dien 1 ylpropanoate NAD oxidoreductase, EC 1.3.1.87
   NAD + cis-3-(3-carboxyethyl)-3,5-cyclohexadiene-1,2-diol ⇌ NADH + H+ + 2,3-Dihydroxyphenylpropanoate  (cytosol_0)
   Genes: fig|216592.3.peg.2874

9. trans-Cinnamate,NADH:oxygen oxidoreductase (2,3-hydroxylating), EC 1.14.12.19
   NADH + O2 + H+ + (E)-Cinnamate → NAD + cis-3-(3-Carboxyethenyl)-3,5-cyclohexadiene-1,2-diol  (cytosol_0)
   Genes: (fig|216592.3.peg.2871) or (fig|216592.3.peg.2872)

10. 2E 3 cis 5 6 dihydroxycyclohexa 1 3 dien 1 ylprop 2 enoate NAD oxidoreductase, EC 1.3.1.87
   NAD + cis-3-(3-Carboxyethenyl)-3,5-cyclohexadiene-1,2-diol ⇌ NADH + H+ + 2,3-dihydroxicinnamic acid  (cytosol_0)
   Genes: fig|216592.3.peg.2874

11. 2,3-dihydroxycinnamate 1,2-dioxygenase, EC 1.13.11.16
   O2 + 2,3-dihydroxicinnamic acid → H+ + 2-Hydroxy-6-ketononatrienedioate  (cytosol_0)
   Genes: fig|216592.3.peg.406

12. 2-hydroxy-6-ketononotrienedioate hydrolase, EC 3.7.1.-, 3.7.1.14
   H2O + 2-Hydroxy-6-ketononatrienedioate → H+ + Fumarate + Oxopent-4-enoate  (cytosol_0)
   Genes: fig|216592.3.peg.407

13. 3-phenylpropanoate,NADH:oxygen oxidoreductase (2,3-hydroxylating), EC 1.14.12.19
   NADH + O2 + H+ + Phenylpropanoate → NAD + cis-3-(3-carboxyethyl)-3,5-cyclohexadiene-1,2-diol  (cytosol_0)
   Genes: (fig|216592.3.peg.2871) or (fig|216592.3.peg.2872) or ((fig|216592.3.peg.2875) and (fig|216592.3.peg.2873))

14. L phenylalanine carboxy lyase phenylethylamine forming, EC 4.1.1.28, 4.1.1.53
   L-Phenylalanine + H+ → CO2 + Phenethylamine  (cytosol_0)
   Genes: fig|216592.3.peg.4494

15. (S)-3-hydroxyacyl-CoA:NAD+ oxidoreductase, EC 1.1.1.157, 1.1.1.35
   NAD + 4 H+ + (3S)-3-Hydroxyadipyl-CoA ⇌ NADH + 3-Oxoadipyl-CoA  (cytosol_0)
   Genes: (unknown gene and ((fig|216592.3.peg.2700) or (fig|216592.3.peg.4377))) or ((fig|216592.3.peg.4377) or (fig|216592.3.peg.2700))

16. 2E 3 3 hydroxyphenylprop 2 enoate NADH oxygen oxidoreductase 2 hydroxylating, EC 1.14.13.127
   NADH + O2 + H+ + 3-Coumaric acid → H2O + NAD + 2,3-dihydroxicinnamic acid  (cytosol_0)
   Genes: fig|216592.3.peg.405

17. 3 3 hydroxyphenylpropanoate NADH oxygen oxidoreductase 2 hydroxylating, EC 1.14.13.127
   NADH + O2 + H+ + Dihydro-3-coumaric acid → H2O + NAD + 2,3-Dihydroxyphenylpropanoate  (cytosol_0)
   Genes: fig|216592.3.peg.405

18. L-Phenylalanine:2-oxoglutarate aminotransferase, EC 2.6.1.1, 2.6.1.5, 2.6.1.57
   2-Oxoglutarate + L-Phenylalanine ⇌ L-Glutamate + Phenylpyruvate  (cytosol_0)
   Genes: (fig|216592.3.peg.4590) or ((fig|216592.3.peg.2363) and unknown gene)